GCA_003479805.1 (dienerlab/2026_strain_course): preQ0 biosynthesis
Organism: an organism or community that the file does not name
5 reactions and 1 gene.

reaction | equation | compartment | EC | gene rule | PMID
GTP 7,8-8,9-dihydrolase | H2O + GTP → 2 H+ + Formate + 7,8-Dihydroneopterin 3'-triphosphate | cytosol | 3.5.4.16 | QUHV01000009_1_40 | -
formamidopyrimidine nucleoside triphosphate amidohydrolase | H2O + Formamidopyrimidine nucleoside triphosphate ⇌ H+ + Formate + 2,5-Diaminopyrimidine nucleoside triphosphate | cytosol | 3.5.4.16 | QUHV01000009_1_40 | -
2,5-Diaminopyrimidine nucleoside triphosphate mutase | 2,5-Diaminopyrimidine nucleoside triphosphate ⇌ 2,5-Diamino-6-(5'-triphosphoryl-3',4'-trihydroxy-2'-oxopentyl)- amino-4-oxopyrimidine | cytosol | 3.5.4.16 | QUHV01000009_1_40 | -
2-Amino-4-hydroxy-6-(erythro-1,2,3-trihydroxypropyl) dihydropteridine triphosphate hydrolase | 2,5-Diamino-6-(5'-triphosphoryl-3',4'-trihydroxy-2'-oxopentyl)- amino-4-oxopyrimidine → H2O + 7,8-Dihydroneopterin 3'-triphosphate | cytosol | 3.5.4.16 | QUHV01000009_1_40 | -
GTP 8,9-hydrolase | H2O + GTP → H+ + Formamidopyrimidine nucleoside triphosphate | cytosol | 3.5.4.16 | QUHV01000009_1_40 | -